# Glycerophospholipid metabolism - Rhizobium etli bv. mimosae IE4771
KEGG pathway rei00564
Organism: Rhizobium etli bv. mimosae IE4771 (Prokaryotes > Bacteria > Alphaproteobacteria > Rhizobium)
The steps and any description are KEGG's general ones. This genome's genes are matched to them by orthology.
Class: Metabolism > Lipid metabolism

[Phosphatidylcholine (PC) biosynthesis, PE => PC (module M00091, complete in this genome)]
Step 1: Phosphatidylethanolamine => Phosphatidyl-N-methylethanolamine. S-Adenosyl-L-methionine + Phosphatidylethanolamine <=> S-Adenosyl-L-homocysteine + Phosphatidyl-N-methylethanolamine (R02056, EC 2.1.1.17). Catalysed by phosphatidylethanolamine/phosphatidyl-N-methylethanolamine N-methyltransferase: IE4771_CH01274, IE4771_CH00339, IE4771_PB00035, IE4771_CH00487.
Step 2: Phosphatidyl-N-methylethanolamine => Phosphatidyl-N-dimethylethanolamine. S-Adenosyl-L-methionine + Phosphatidyl-N-methylethanolamine <=> S-Adenosyl-L-homocysteine + Phosphatidyl-N-dimethylethanolamine (R03424, EC 2.1.1.71). Catalysed by phosphatidylethanolamine/phosphatidyl-N-methylethanolamine N-methyltransferase: IE4771_CH01274, IE4771_CH00339, IE4771_PB00035, IE4771_CH00487.
Step 3: Phosphatidyl-N-dimethylethanolamine => Phosphatidylcholine. S-Adenosyl-L-methionine + Phosphatidyl-N-dimethylethanolamine <=> S-Adenosyl-L-homocysteine + Phosphatidylcholine (R01320, EC 2.1.1.71). Catalysed by phosphatidylethanolamine/phosphatidyl-N-methylethanolamine N-methyltransferase: IE4771_CH01274, IE4771_CH00339, IE4771_PB00035, IE4771_CH00487.

[Phosphatidylethanolamine (PE) biosynthesis, PA => PS => PE (module M00093, complete in this genome)]
Step 1: Phosphatidate => CDP-diacylglycerol. CTP + Phosphatidate <=> Diphosphate + CDP-diacylglycerol (R01799, EC 2.7.7.41). Catalysed by phosphatidate cytidylyltransferase: IE4771_PE00469, cdsA (IE4771_CH02049).
Step 2: CDP-diacylglycerol => Phosphatidylserine. CDP-diacylglycerol + L-Serine <=> CMP + Phosphatidylserine (R01800, EC 2.7.8.8). Catalysed by CDP-diacylglycerol---serine O-phosphatidyltransferase: pssA (IE4771_CH01471).
Step 3: Phosphatidylserine => Phosphatidylethanolamine. Phosphatidylserine <=> Phosphatidylethanolamine + CO2 (R02055, EC 4.1.1.65). Catalysed by phosphatidylserine decarboxylase: psd (IE4771_CH01472).

[Further reactions]
* Phosphatidylcholine => Phosphatidate. Phosphatidylcholine + H2O <=> Phosphatidate + Choline (R01310, EC 3.1.4.4). Catalysed by phospholipase D1/2: IE4771_PD00250.
* 1,2-Diacyl-sn-glycerol => Phosphatidate. ATP + 1,2-Diacyl-sn-glycerol <=> ADP + Phosphatidate (R02240, EC 2.7.1.107). Catalysed by diacylglycerol kinase (ATP): dgkA (IE4771_CH02577).
* 1,2-Diacyl-sn-glycerol => Diacylglycerylhomoserine. 1,2-Diacyl-sn-glycerol + S-Adenosyl-L-methionine <=> Diacylglycerylhomoserine + 5'-Methylthioadenosine (R09072). Catalysed by S-adenosylmethionine-diacylglycerol 3-amino-3-carboxypropyl transferase: IE4771_CH03130.
* Diacylglycerylhomoserine => Diacylglyceryl-N,N,N-trimethylhomoserine. Diacylglycerylhomoserine + 3 S-Adenosyl-L-methionine <=> Diacylglyceryl-N,N,N-trimethylhomoserine + 3 S-Adenosyl-L-homocysteine (R09073). Catalysed by S-adenosylmethionine-diacylgycerolhomoserine-N-methlytransferase: IE4771_CH03131.
* sn-Glycero-3-phosphocholine => sn-Glycerol 3-phosphate + Choline. sn-Glycero-3-phosphocholine + H2O <=> Choline + sn-Glycerol 3-phosphate (R01030, EC 3.1.4.46). Catalysed by glycerophosphoryl diester phosphodiesterase: IE4771_PE00498, IE4771_PE00437, IE4771_CH01230, IE4771_CH02828.
* sn-Glycerol 3-phosphate <=> Glycerone phosphate. sn-Glycerol 3-phosphate + NAD+ <=> Glycerone phosphate + NADH + H+ (R00842, EC 1.1.1.94). Catalysed by glycerol-3-phosphate dehydrogenase (NAD(P)+): gpsA (IE4771_CH04229).
* 1-Acyl-sn-glycerol 3-phosphate => Phosphatidate. Phosphatidate + CoA <=> 1-Acyl-sn-glycerol 3-phosphate + Acyl-CoA (R02241, EC 2.3.1.51). Catalysed by 1-acyl-sn-glycerol-3-phosphate acyltransferase: IE4771_CH04121.
* sn-Glycerol 3-phosphate <=> Glycerone phosphate. sn-Glycerol 3-phosphate + NADP+ <=> Glycerone phosphate + NADPH + H+ (R00844, EC 1.1.1.94). Catalysed by glycerol-3-phosphate dehydrogenase (NAD(P)+): gpsA.
* sn-Glycerol 3-phosphate <=> Glycerone phosphate. sn-Glycerol 3-phosphate + FAD <=> Glycerone phosphate + FADH2 (R00848, EC 1.1.5.3). Catalysed by glycerol-3-phosphate dehydrogenase: IE4771_PE00425, glpD (IE4771_PE00343).
* sn-Glycerol 3-phosphate => 1-Acyl-sn-glycerol 3-phosphate. Acyl phosphate + sn-Glycerol 3-phosphate <=> 1-Acyl-sn-glycerol 3-phosphate + Orthophosphate (R12241, EC 2.3.1.275). Catalysed by acyl phosphate:glycerol-3-phosphate acyltransferase: plsY (IE4771_CH01696).
* Phosphatidylethanolamine => Phosphatidate. Phosphatidylethanolamine + H2O <=> Ethanolamine + Phosphatidate (R02051, EC 3.1.4.4). Catalysed by phospholipase D1/2: IE4771_PD00250.
* sn-Glycero-3-phosphoethanolamine => Ethanolamine + sn-Glycerol 3-phosphate. sn-Glycero-3-phosphoethanolamine + H2O <=> Ethanolamine + sn-Glycerol 3-phosphate (R01470, EC 3.1.4.46). Catalysed by glycerophosphoryl diester phosphodiesterase: IE4771_PE00498, IE4771_PE00437, IE4771_CH01230, IE4771_CH02828.
* 2-Acyl-sn-glycero-3-phosphoethanolamine => Phosphatidylethanolamine. Acyl-[acyl-carrier protein] + 2-Acyl-sn-glycero-3-phosphoethanolamine <=> Acyl-carrier protein + Phosphatidylethanolamine (R04864, EC 2.3.1.40). Catalysed by acyl-[acyl-carrier-protein]-phospholipid O-acyltransferase / long-chain-fatty-acid--[acyl-carrier-protein] ligase: aas (IE4771_CH01074).
* CDP-diacylglycerol => Phosphatidylglycerophosphate. CDP-diacylglycerol + sn-Glycerol 3-phosphate <=> CMP + Phosphatidylglycerophosphate (R01801, EC 2.7.8.5). Catalysed by CDP-diacylglycerol---glycerol-3-phosphate 3-phosphatidyltransferase: pgsA (IE4771_CH01531).
* Phosphatidylglycerol => Cardiolipin. 2 Phosphatidylglycerol <=> Cardiolipin + Glycerol (R07390, EC 2.7.8.-). Catalysed by cardiolipin synthase A/B: cls (IE4771_PC00176).
* CDP-diacylglycerol => Phosphatidylcholine. CDP-diacylglycerol + Choline <=> CMP + Phosphatidylcholine (R05794, EC 2.7.8.24). Catalysed by phosphatidylcholine synthase: pcs (IE4771_CH02179).

[Other genes on the map]
* IE4771_CH03884: lysophospholipase protein [K01048; EC 3.1.1.5]

[Modules complete in this genome]
* Phosphatidylcholine (PC) biosynthesis, PE => PC (M00091)
* Phosphatidylethanolamine (PE) biosynthesis, PA => PS => PE (M00093)
